O-Antigen repeat unit biosynthesis - Arsenophonus apicola aApi_AU
KEGG pathway aapc00542
Organism: Arsenophonus apicola aApi_AU (Prokaryotes > Bacteria > Enterobacteria > Arsenophonus)
Projected from a reference pathway through KEGG orthologs, so not all of it need apply to this organism.
Only part of this genome's gene assignments is listed here.
Class: Metabolism > Glycan biosynthesis and metabolism

[Genes]
  wecA (QG404_02050): UDP-N-acetylglucosamine--undecaprenyl-phosphate N-acetylglucosaminephosphotransferase [K02851; EC 2.7.8.33, 2.7.8.35]
